JX_bin_9_pep (JianfengLiu1/Biohydrogen_GEMs_iMeta): Glutamate metabolism
Organism: an organism or community that the file does not name
7 reactions and 4 genes.
The model file names no subsystems; reactions are grouped by the subsystem or pathway that their identifiers have in BiGG, VMH, KEGG or MetaCyc, so a group may be only a fragment of its pathway.

reaction | equation | compartment | EC | gene rule | PMID
UDPACGLP: UDP N acetylglucosamine diphosphorylase | N-Acetyl-D-glucosamine 1-phosphate + H+ + UTP ⇌ Diphosphate + UDP-N-acetyl-D-galactosamine | cytosol | 2.7.7.23 | - | -
GLNS: Glutamine synthetase | ATP + L-Glutamate + Ammonium → ADP + L-Glutamine + H+ + Phosphate | cytosol | 6.3.1.2 | JX_bin_9_GM000659 | -
GLUN: Glutaminase | L-Glutamine + H2O → L-Glutamate + Ammonium | cytosol | 1.4.1.13, 1.4.7.1, 3.5.1.2, 3.5.1.38, 4.3.3.6, 6.3.4.2, 6.3.5.2, 6.3.5.4, 6.3.5.5 | JX_bin_9_GM000279 | -
GLUDxi: Glutamate dehydrogenase  NAD | L-Glutamate + H2O + NAD+ ⇌ 2-Oxoglutarate + H+ + NADH + Ammonium | cytosol | 1.4.1.2, 1.4.1.3, 1.4.1.4 | JX_bin_9_GM000594 | -
GLUDy: Glutamate dehydrogenase (NADP) | L-Glutamate + H2O + NADP+ ⇌ 2-Oxoglutarate + H+ + NADPH + Ammonium | cytosol | 1.4.1.13, 1.4.1.3, 1.4.1.4 | JX_bin_9_GM000594 | -
GLUSx: Glutamate synthase  NADH2 | 2-Oxoglutarate + L-Glutamine + H+ + NADH → 2 L-Glutamate + NAD+ | cytosol | 1.4.1.14 | JX_bin_9_GM000365 | -
GLUSy: Glutamate synthase (NADPH) | 2-Oxoglutarate + L-Glutamine + H+ + NADPH → 2 L-Glutamate + NADP+ | cytosol | 1.4.1.13 | JX_bin_9_GM000365 | -